One subsystem of SRR9206372.asm1 (Gibbons-Lab/2021_microbiome_course_data), a genome-scale metabolic model of an organism or community that the file does not name: 72 reactions and 3 genes.
The model file names no subsystems; reactions are grouped by the subsystem or pathway that their identifiers have in BiGG, VMH, KEGG or MetaCyc, so a group may be only a fragment of its pathway.

1. 3 Hydroxyacyl ACPCoA Transacylase
   (R)-3-Hydroxyoctanoyl-[acyl-carrier protein] + Coenzyme A <=> Acyl carrier protein + (R)-Hydroxyoctanoyl-CoA  (cytosol)

2. 3 hydroxyacyl Coa dehydratase   3R  3 hydroxyoctanoyl CoA
   (R)-Hydroxyoctanoyl-CoA <=> H2O + Trans-Oct-2-enoyl-CoA  (cytosol)

3. R hydroxy acyl CoA thioesterase  C80
   (R)-Hydroxyoctanoyl-CoA + H2O => 3 hydroxyoctanoic acid + Coenzyme A + H+  (cytosol)

4. R 3 Hydroxyacid Acyl CoA Synthetase  C80
   3 hydroxyoctanoic acid + ATP + Coenzyme A => (R)-Hydroxyoctanoyl-CoA + AMP + Diphosphate  (cytosol)
   Genes: k141_14_33 or k141_16_73

5. 3R  3 Hydroxyacyl CoANADP oxidoreductase, EC 1.1.1.36
   3-Oxooctanoyl-CoA + H+ + Nicotinamide adenine dinucleotide phosphate - reduced <=> (R)-Hydroxyoctanoyl-CoA + Nicotinamide adenine dinucleotide phosphate  (cytosol)
   Genes: k141_48_171

6. R 3 Hydroxyacid Acyl CoA Synthetase  C40
   ATP + (R)-3-Hydroxybutanoate + Coenzyme A => (R)-3-Hydroxybutyryl-CoA + AMP + Diphosphate  (cytosol)
   Genes: k141_14_33 or k141_16_73

7. 3R  3 Hydroxyacyl CoANADP oxidoreductase, EC 1.1.1.36
   3-Oxodecanoyl-CoA + H+ + Nicotinamide adenine dinucleotide phosphate - reduced <=> (R)-Hydroxydecanoyl-CoA + Nicotinamide adenine dinucleotide phosphate  (cytosol)
   Genes: k141_48_171

8. R hydroxy acyl CoA thioesterase  C100
   (R)-Hydroxydecanoyl-CoA + H2O => 3 hydroxydecanoic acid + Coenzyme A + H+  (cytosol)

9. R 3 Hydroxyacid Acyl CoA Synthetase  C100
   3 hydroxydecanoic acid + ATP + Coenzyme A => (R)-Hydroxydecanoyl-CoA + AMP + Diphosphate  (cytosol)
   Genes: k141_14_33 or k141_16_73

10. R  Hydroxyacyl CoANADP oxidoreductase
   3-Oxododecanoyl-CoA + H+ + Nicotinamide adenine dinucleotide phosphate - reduced <=> (R)-3-Hydroxydodecanoyl-CoA + Nicotinamide adenine dinucleotide phosphate  (cytosol)
   Genes: k141_48_171

11. R hydroxy acyl CoA thioesterase  C120
   (R)-3-Hydroxydodecanoyl-CoA + H2O => 3 Hydroxydodecanoic acid + Coenzyme A + H+  (cytosol)

12. R 3 Hydroxyacid Acyl CoA Synthetase  C120
   3 Hydroxydodecanoic acid + ATP + Coenzyme A => (R)-3-Hydroxydodecanoyl-CoA + AMP + Diphosphate  (cytosol)
   Genes: k141_14_33 or k141_16_73

13. R  Hydroxyacyl CoANADP oxidoreductase
   3 oxo 5Z dodedecenyl CoA + H+ + Nicotinamide adenine dinucleotide phosphate - reduced <=> (R)-Hydroxydodecanoyl-5-en-CoA + Nicotinamide adenine dinucleotide phosphate  (cytosol)
   Genes: k141_48_171

14. R hydroxy acyl CoA thioesterase  C121
   (R)-Hydroxydodecanoyl-5-en-CoA + H2O => 3 Hydroxydodecanoic 5 en acid + Coenzyme A + H+  (cytosol)

15. R 3 Hydroxyacid Acyl CoA Synthetase  C121
   3 Hydroxydodecanoic 5 en acid + ATP + Coenzyme A => (R)-Hydroxydodecanoyl-5-en-CoA + AMP + Diphosphate  (cytosol)
   Genes: k141_14_33 or k141_16_73

16. R  Hydroxyacyl CoANADP oxidoreductase
   3 oxo 6Z dodedecenyl CoA + H+ + Nicotinamide adenine dinucleotide phosphate - reduced <=> 3 hydroxy 6Z dodedecenyl CoA + Nicotinamide adenine dinucleotide phosphate  (cytosol)
   Genes: k141_48_171

17. R hydroxy acyl CoA thioesterase  C121d6
   3 hydroxy 6Z dodedecenyl CoA + H2O => 3 Hydroxydodecanoic 6 en acid + Coenzyme A + H+  (cytosol)

18. R 3 Hydroxyacid Acyl CoA Synthetase  C121d6
   3 Hydroxydodecanoic 6 en acid + ATP + Coenzyme A => 3 hydroxy 6Z dodedecenyl CoA + AMP + Diphosphate  (cytosol)
   Genes: k141_14_33 or k141_16_73

19. 3R  3 Hydroxyacyl CoANADP oxidoreductase, EC 1.1.1.36
   3-Oxotetradecanoyl-CoA + H+ + Nicotinamide adenine dinucleotide phosphate - reduced <=> (R)-3-hydroxytetradecanoyl-coa + Nicotinamide adenine dinucleotide phosphate  (cytosol)
   Genes: k141_48_171

20. R hydroxy acyl CoA thioesterase  C140
   (R)-3-hydroxytetradecanoyl-coa + H2O => 3 Hydroxytetradecanoic acid + Coenzyme A + H+  (cytosol)

21. R 3 Hydroxyacid Acyl CoA Synthetase  C140
   3 Hydroxytetradecanoic acid + ATP + Coenzyme A => (R)-3-hydroxytetradecanoyl-coa + AMP + Diphosphate  (cytosol)
   Genes: k141_14_33 or k141_16_73

22. R  Hydroxyacyl CoANADP oxidoreductase
   3 oxo 5Z tetradecenyl CoA + H+ + Nicotinamide adenine dinucleotide phosphate - reduced <=> 3 hydroxy 5Z tetradecenyl CoA + Nicotinamide adenine dinucleotide phosphate  (cytosol)
   Genes: k141_48_171

23. R hydroxy acyl CoA thioesterase  C141
   3 hydroxy 5Z tetradecenyl CoA + H2O => 3 hydroxy 5Z tetradecenic acid + Coenzyme A + H+  (cytosol)

24. R 3 Hydroxyacid Acyl CoA Synthetase  C141
   3 hydroxy 5Z tetradecenic acid + ATP + Coenzyme A => 3 hydroxy 5Z tetradecenyl CoA + AMP + Diphosphate  (cytosol)
   Genes: k141_14_33 or k141_16_73

25. R  Hydroxyacyl CoANADP oxidoreductase
   3 oxo 7Z tetradecenyl CoA + H+ + Nicotinamide adenine dinucleotide phosphate - reduced <=> (R)-3-hydroxy-cis-myristol-7-eoyl-CoA + Nicotinamide adenine dinucleotide phosphate  (cytosol)
   Genes: k141_48_171

26. R hydroxy acyl CoA thioesterase  C141
   (R)-3-hydroxy-cis-myristol-7-eoyl-CoA + H2O => 3 hydroxy cis myristol 7 en + Coenzyme A + H+  (cytosol)

27. R 3 Hydroxyacid Acyl CoA Synthetase  C141
   3 hydroxy cis myristol 7 en + ATP + Coenzyme A => (R)-3-hydroxy-cis-myristol-7-eoyl-CoA + AMP + Diphosphate  (cytosol)
   Genes: k141_14_33 or k141_16_73

28. R  Hydroxyacyl CoANADP oxidoreductase
   3 oxo 5Z 8Z tetradec dienyl CoA + H+ + Nicotinamide adenine dinucleotide phosphate - reduced <=> 3 hydroxy 5Z 8Z tetradecedienyl CoA + Nicotinamide adenine dinucleotide phosphate  (cytosol)
   Genes: k141_48_171

29. R hydroxy acyl CoA thioesterase  C142
   3 hydroxy 5Z 8Z tetradecedienyl CoA + H2O => 3 hydroxy 5Z 8Z tetradecedienic acid + Coenzyme A + H+  (cytosol)

30. R 3 Hydroxyacid Acyl CoA Synthetase  C142
   3 hydroxy 5Z 8Z tetradecedienic acid + ATP + Coenzyme A => 3 hydroxy 5Z 8Z tetradecedienyl CoA + AMP + Diphosphate  (cytosol)
   Genes: k141_14_33 or k141_16_73

31. 3R  3 Hydroxyacyl CoANADP oxidoreductase, EC 1.1.1.36
   3-Oxohexanoyl-CoA + H+ + Nicotinamide adenine dinucleotide phosphate - reduced <=> (R)-Hydroxyhexanoyl-CoA + Nicotinamide adenine dinucleotide phosphate  (cytosol)
   Genes: k141_48_171

32. R hydroxy acyl CoA thioesterase  C60
   (R)-Hydroxyhexanoyl-CoA + H2O => 3 hydroxyhexanoic acid + Coenzyme A + H+  (cytosol)

33. R 3 Hydroxyacid Acyl CoA Synthetase  C60
   3 hydroxyhexanoic acid + ATP + Coenzyme A => (R)-Hydroxyhexanoyl-CoA + AMP + Diphosphate  (cytosol)
   Genes: k141_14_33 or k141_16_73

34. 3R  3 Hydroxyacyl CoANADP oxidoreductase
   3 oxoheptanoyl CoA + H+ + Nicotinamide adenine dinucleotide phosphate - reduced <=> 3 Hydroxyheptanoyl CoA + Nicotinamide adenine dinucleotide phosphate  (cytosol)
   Genes: k141_48_171

35. R hydroxy acyl CoA thioesterase  C70
   3 Hydroxyheptanoyl CoA + H2O => 3 hydroxyheptanoic acid + Coenzyme A + H+  (cytosol)

36. R 3 Hydroxyacid Acyl CoA Synthetase  C70
   3 hydroxyheptanoic acid + ATP + Coenzyme A => 3 Hydroxyheptanoyl CoA + AMP + Diphosphate  (cytosol)
   Genes: k141_14_33 or k141_16_73

37. 3R  3 Hydroxyacyl CoANADP oxidoreductase
   3 Oxononanoyl CoA + H+ + Nicotinamide adenine dinucleotide phosphate - reduced <=> 3 Hydroxynonanoyl CoA + Nicotinamide adenine dinucleotide phosphate  (cytosol)
   Genes: k141_48_171

38. R hydroxy acyl CoA thioesterase  C90
   3 Hydroxynonanoyl CoA + H2O => 3 hydroxynonanoic acid + Coenzyme A + H+  (cytosol)

39. R 3 Hydroxyacid Acyl CoA Synthetase  C90
   3 hydroxynonanoic acid + ATP + Coenzyme A => 3 Hydroxynonanoyl CoA + AMP + Diphosphate  (cytosol)
   Genes: k141_14_33 or k141_16_73

40. R  Hydroxyacyl CoANADP oxidoreductase
   3 Oxophenyldecanoyl CoA + H+ + Nicotinamide adenine dinucleotide phosphate - reduced <=> 3 Hydroxyphenyldecanoyl CoA + Nicotinamide adenine dinucleotide phosphate  (cytosol)
   Genes: k141_48_171

41. R hydroxy phenyl acyl CoA thioesterase  Phenyl C100
   3 Hydroxyphenyldecanoyl CoA + H2O => 3 Hydroxy 10 phenyldecanoic acid + Coenzyme A + H+  (cytosol)

42. R 3 Hydroxyacid Acyl CoA Synthetase  Phenyl C100
   3 Hydroxy 10 phenyldecanoic acid + ATP + Coenzyme A => 3 Hydroxyphenyldecanoyl CoA + AMP + Diphosphate  (cytosol)
   Genes: k141_16_73

43. R  Hydroxyacyl CoANADP oxidoreductase
   3 Oxophenylbutanoyl CoA + H+ + Nicotinamide adenine dinucleotide phosphate - reduced <=> 3 Hydroxyphenylbutanoyl CoA + Nicotinamide adenine dinucleotide phosphate  (cytosol)
   Genes: k141_48_171

44. R hydroxy phenyl acyl CoA thioesterase  Phenyl C40
   3 Hydroxyphenylbutanoyl CoA + H2O => 3 Hydroxyphenylbutanoic acid + Coenzyme A + H+  (cytosol)

45. R 3 Hydroxyacid Acyl CoA Synthetase  Phenyl C40
   3 Hydroxyphenylbutanoic acid + ATP + Coenzyme A => 3 Hydroxyphenylbutanoyl CoA + AMP + Diphosphate  (cytosol)
   Genes: k141_16_73

46. R  Hydroxyacyl CoANADP oxidoreductase
   3 Oxophenylpentanoyl CoA + H+ + Nicotinamide adenine dinucleotide phosphate - reduced <=> 3 Hydroxyphenylpentanoyl CoA + Nicotinamide adenine dinucleotide phosphate  (cytosol)
   Genes: k141_48_171

47. R hydroxy phenyl acyl CoA thioesterase  Phenyl C50
   3 Hydroxyphenylpentanoyl CoA + H2O => 3 Hydroxy 5 phenylpentanoic acic + Coenzyme A + H+  (cytosol)

48. R 3 Hydroxyacid Acyl CoA Synthetase  Phenyl C50
   3 Hydroxy 5 phenylpentanoic acic + ATP + Coenzyme A => 3 Hydroxyphenylpentanoyl CoA + AMP + Diphosphate  (cytosol)
   Genes: k141_16_73

49. R  Hydroxyacyl CoANADP oxidoreductase
   3 Oxophenylhexanoyl CoA + H+ + Nicotinamide adenine dinucleotide phosphate - reduced <=> 3 Hydroxyphenylhexanoyl CoA + Nicotinamide adenine dinucleotide phosphate  (cytosol)
   Genes: k141_48_171

50. R hydroxy phenyl acyl CoA thioesterase  Phenyl C60
   3 Hydroxyphenylhexanoyl CoA + H2O => 3 Hydroxy 6 phenylhexanoic acid + Coenzyme A + H+  (cytosol)

51. R 3 Hydroxyacid Acyl CoA Synthetase  Phenyl C60
   3 Hydroxy 6 phenylhexanoic acid + ATP + Coenzyme A => 3 Hydroxyphenylhexanoyl CoA + AMP + Diphosphate  (cytosol)
   Genes: k141_16_73

52. R  Hydroxyacyl CoANADP oxidoreductase
   3 Oxophenylheptanoyl CoA + H+ + Nicotinamide adenine dinucleotide phosphate - reduced <=> 3 Hydroxyphenylheptanoyl CoA + Nicotinamide adenine dinucleotide phosphate  (cytosol)
   Genes: k141_48_171

53. R hydroxy phenyl acyl CoA thioesterase  Phenyl C70
   3 Hydroxyphenylheptanoyl CoA + H2O => 3 Hydroxy 7 phenylheptanoic acid + Coenzyme A + H+  (cytosol)

54. R 3 Hydroxyacid Acyl CoA Synthetase  Phenyl C70
   3 Hydroxy 7 phenylheptanoic acid + ATP + Coenzyme A => 3 Hydroxyphenylheptanoyl CoA + AMP + Diphosphate  (cytosol)
   Genes: k141_16_73

55. R  Hydroxyacyl CoANADP oxidoreductase
   3 Oxophenyloctanoyl CoA + H+ + Nicotinamide adenine dinucleotide phosphate - reduced <=> 3 Hydroxyphenyloctanoyl CoA + Nicotinamide adenine dinucleotide phosphate  (cytosol)
   Genes: k141_48_171

56. R hydroxy phenyl acyl CoA thioesterase  Phenyl C80
   3 Hydroxyphenyloctanoyl CoA + H2O => 3 Hydroxy 8 phenyloctanoic acid + Coenzyme A + H+  (cytosol)

57. R 3 Hydroxyacid Acyl CoA Synthetase  Phenyl C80
   3 Hydroxy 8 phenyloctanoic acid + ATP + Coenzyme A => 3 Hydroxyphenyloctanoyl CoA + AMP + Diphosphate  (cytosol)
   Genes: k141_16_73

58. R  Hydroxyacyl CoANADP oxidoreductase
   3 Oxophenylnonanoyl CoA + H+ + Nicotinamide adenine dinucleotide phosphate - reduced <=> 3 Hydroxyphenylnonanoyl CoA + Nicotinamide adenine dinucleotide phosphate  (cytosol)
   Genes: k141_48_171

59. R hydroxy phenyl acyl CoA thioesterase  Phenyl C90
   3 Hydroxyphenylnonanoyl CoA + H2O => 3 Hydroxy 9 phenylnonanoic acid + Coenzyme A + H+  (cytosol)

60. R 3 Hydroxyacid Acyl CoA Synthetase  Phenyl C90
   3 Hydroxy 9 phenylnonanoic acid + ATP + Coenzyme A => 3 Hydroxyphenylnonanoyl CoA + AMP + Diphosphate  (cytosol)
   Genes: k141_16_73

61. R  Hydroxyacyl CoANADP oxidoreductase
   3 Oxo 6 acetylthiohexanoyl CoA + H+ + Nicotinamide adenine dinucleotide phosphate - reduced <=> 3 Hydroxy 6 acetylthiohexanoyl CoA + Nicotinamide adenine dinucleotide phosphate  (cytosol)
   Genes: k141_48_171

62. R hydroxy acetylthio acyl CoA thioesterase  Acetylthio C60
   3 Hydroxy 6 acetylthiohexanoyl CoA + H2O => 3 Hydroxy 6acetylthiohexanoic acid + Coenzyme A + H+  (cytosol)

63. R 3 Hydroxyacid Acyl CoA Synthetase  Acetylthio C60
   3 Hydroxy 6acetylthiohexanoic acid + ATP + Coenzyme A => 3 Hydroxy 6 acetylthiohexanoyl CoA + AMP + Diphosphate  (cytosol)
   Genes: k141_16_73

64. R 3 Hydroxyacid Acyl CoA Synthetase  C101
   3 Hydroxy 4Z decenic acid + ATP + Coenzyme A => 3 Hydroxy 4Z decenoyl CoA + AMP + Diphosphate  (cytosol)
   Genes: k141_14_33 or k141_16_73

65. R hydroxy phenyl acyl CoA thioesterase  C101
   3 Hydroxy 4Z decenoyl CoA + H2O => 3 Hydroxy 4Z decenic acid + Coenzyme A + H+  (cytosol)

66. R 3 Hydroxyacid Acyl CoA Synthetase  C160
   3 Hydroxyhexadecanoic acid + ATP + Coenzyme A => 3 Hydroxyhexadecanoyl CoA + AMP + Diphosphate  (cytosol)
   Genes: k141_14_33 or k141_16_73

67. R hydroxy acyl CoA thioesterase  C160
   3 Hydroxyhexadecanoyl CoA + H2O => 3 Hydroxyhexadecanoic acid + Coenzyme A + H+  (cytosol)

68. R 3 Hydroxyacid Acyl CoA Synthetase  C50
   3 Hydroxypentanoic acid + ATP + Coenzyme A => 3 Hydroxpypentoyl CoA + AMP + Diphosphate  (cytosol)
   Genes: k141_14_33 or k141_16_73

69. 3 hydroxyacyl Coa dehydratase   3R  3 hydroxypentanoyl CoA
   3 Hydroxpypentoyl CoA <=> H2O + Pent-2-enoyl-CoA  (cytosol)

70. R hydroxy acyl CoA thioesterase  C50
   3 Hydroxpypentoyl CoA + H2O => 3 Hydroxypentanoic acid + Coenzyme A + H+  (cytosol)

71. R 3 Hydroxyacid Acyl CoA Synthetase  Acetylthio C40
   3 Hydroxy 4 acetylthiobutanoic acid + ATP + Coenzyme A => 3 Hydroxy 4 acetylthiobutanyl CoA + AMP + Diphosphate  (cytosol)
   Genes: k141_16_73

72. R hydroxy acetylthio acyl CoA thioesterase  Acetylthio C40
   3 Hydroxy 4 acetylthiobutanyl CoA + H2O => 3 Hydroxy 4 acetylthiobutanoic acid + Coenzyme A + H+  (cytosol)

Subsystem: PHAs Metabolism